AGORA2 Salmonella enterica subsp enterica serovar Newport str CVM 22425: Flavonoid, isoflavonoid, and polyphenol metabolism
Organism: Salmonella enterica subsp enterica serovar Newport str CVM 22425
24 reactions and 21 genes.

- S-Adenosyl-L-methionine + zymosterol <-> S-Adenosyl-L-homocysteine + Fecosterol + H+ in the cytosol. S-Adenosyl-L-methionine:zymosterol C-methyltransferase, encoded by WP_000816247.1 or SEEN425_RS15185.
- S-Adenosyl-L-methionine + Cycloartenol <-> 24-Methylenecycloartanol + S-Adenosyl-L-homocysteine + H+ in the cytosol. S-Adenosyl-L-methionine: Cycloartenol Methyltransferase, encoded by SEEN425_RS15185 or WP_000816247.1.
- Protein N6,N6-dimethyl-L-lysine + S-Adenosyl-L-methionine <-> Protein N6,N6,N6-trimethyl-L-lysine + S-Adenosyl-L-homocysteine in the cytosol. S-Adenosyl-L-methionine:cytochrome-c-L-lysine N6-methyltransferase, encoded by SEEN425_RS11540.
- S-Adenosyl-L-methionine + Calmodulin L-lysine <-> S-Adenosyl-L-homocysteine + Calmodulin N6-methyl-L-lysine + H+ in the cytosol. S-Adenosyl-L-methionine:calmodulin-L-lysine N6-methyltransferase, encoded by SEEN425_RS11540.
- 16-Methoxy-2,3-dihydro-3-hydroxytabersonine + S-Adenosyl-L-methionine <-> S-Adenosyl-L-homocysteine + Deacetoxyvindoline + H+ in the cytosol. S-adenosyl-L-methionine:16-methoxy-2,3-dihydro-3-hydroxytabersonine N-methyltransferase, encoded by SEEN425_RS24675 or WP_000805487.1.
- S-Adenosyl-L-methionine + Apigenin <-> Acacetin + S-Adenosyl-L-homocysteine + H+ in the cytosol. S-Adenosyl-L-methionine:5,7,4-trihydroxyflavone 4-O-methyltransferase, encoded by SEEN425_RS06895 or WP_000098878.1.
- Deoxylimonate + H2O <-> Deoxylimononic acid D-ring-lactone + H+ in the cytosol. Deoxylimonate A-ring-lactonohydrolase, encoded by WP_000487685.1.
- Caffeoyl-CoA + Pelargonidin 3,5-di-beta-D-glucoside <-> CoA + H+ + Pelargonidin 3-glucoside 5-caffeoylglucoside in the cytosol. hydroxycinnamoyl-CoA:anthocyanidin 3,5-diglucoside 5-O-glucoside-6-O-hydroxycinnamoyltransferase, encoded by SEEN425_RS19690.
- Caffeoyl-CoA + Delphinidin 3,5-diglucoside <-> CoA + Delphinidin 3-glucoside 5-caffoyl-glucoside + H+ in the cytosol. hydroxycinnamoyl-CoA:anthocyanidin 3,5-diglucoside 5-O-glucoside-6-O-hydroxycinnamoyltransferase, encoded by SEEN425_RS19690.
- 4-coumaroyl-CoA(4-) + Pelargonidin 3,5-di-beta-D-glucoside <-> Pelargonidin 3-O-beta-D-glucoside 5-O-(6-coumaroyl-beta-D-glucoside) + CoA in the cytosol. hydroxycinnamoyl-CoA:anthocyanidin 3,5-diglucoside 5-O-glucoside-6-O-hydroxycinnamoyltransferase, encoded by SEEN425_RS19690.
- 4-coumaroyl-CoA(4-) + Delphinidin 3,5-diglucoside <-> Delphinidin 3-O-beta-D-glucoside 5-O-(6-coumaroyl-beta-D-glucoside) + CoA in the cytosol. hydroxycinnamoyl-CoA:anthocyanidin 3,5-diglucoside 5-O-glucoside-6-O-hydroxycinnamoyltransferase, encoded by SEEN425_RS19690.
- Caffeoyl-CoA + Cyanin <-> Cyanidin 3-glucoside 5-caffeoylglucoside + CoA + H+ in the cytosol. hydroxycinnamoyl-CoA:anthocyanidin 3,5-diglucoside 5-O-glucoside-6-O-hydroxycinnamoyltransferase, encoded by SEEN425_RS19690.
- 4-coumaroyl-CoA(4-) + Cyanin <-> Cyanidin 3-O-beta-D-glucoside 5-O-(6-coumaroyl-beta-D-glucoside) + CoA in the cytosol. hydroxycinnamoyl-CoA:anthocyanidin 3,5-diglucoside 5-O-glucoside-6-O-hydroxycinnamoyltransferase, encoded by SEEN425_RS19690.
- Kievitone hydrate <-> H2O + Kievitone in the cytosol. Kievitone-hydrate hydro-lyase, encoded by SEEN425_RS08435.
- 4-Methylumbelliferyl acetate + H2O <-> Acetate + H+ + Hymecromone in the cytosol. 4-Methylumbelliferyl-acetate acylhydrolase, encoded by SEEN425_RS01465 or WP_000801778.1.
- anthranilate + Malonyl-CoA <-> CoA + N-Malonylanthranilate in the cytosol. Malonyl-CoA:anthranilate N-malonyltransferase, encoded by WP_001186670.1 or SEEN425_RS24840.
- NAD+ + (R)-Mandelate <-> Benzoylformate + H+ + NADH in the cytosol. (R)-mandelate:NAD+ 2-oxidoreductase, encoded by SEEN425_RS18020 or WP_001289141.1 or WP_000799940.1.
- H2O + H+ + O2 + RCH2NH2 -> Aldehyde + Hydrogen peroxide + Ammonium in the cytosol. RCH2NH2:oxygen oxidoreductase(deaminating)(flavin-containing), encoded by WP_001094307.1.
- H2O + NAD+ + (R)-(+)-Citronellal <-> Citronellate + 2 H+ + NADH in the cytosol. (R)-(+)-Citronellal:NAD+ Oxidoreductase, encoded by SEEN425_RS18020 or WP_001289141.1 or WP_000799940.1.
- H2O + NAD+ + (S)-3,7-Dimethyloct-6-enal <-> Citronellate + 2 H+ + NADH in the cytosol. (S)-(-)-Citronellal:NAD+ Oxidoreductase, encoded by SEEN425_RS18020 or WP_001289141.1 or WP_000799940.1.
- H+ + 2 O2 + (S)-Tetrahydroberberine -> Berberine + 2 Hydrogen peroxide in the cytosol. (S)-Tetrahydroberberine:oxigen oxidoreductase, encoded by WP_000291723.1.
- H+ + Isocorypalmine + 2 O2 -> Columbamine + 2 Hydrogen peroxide in the cytosol. (S)-Tetrahydrocolumbamine:oxigen oxidoreductase, encoded by WP_000291723.1.
- Violaxanthin <-> Neoxanthin in the cytosol. violaxanthin-neoxanthin isomerase (epoxide-opening), encoded by SEEN425_RS23615 or SEEN425_RS02925.
- 9-cis-Neoxanthin <-> 9-cis-Violaxanthin in the cytosol. violaxanthin-neoxanthin isomerase (epoxide-opening), encoded by SEEN425_RS23615 or SEEN425_RS02925.

Genes: WP_000816247.1, SEEN425_RS15185, SEEN425_RS11540, WP_000487685.1, SEEN425_RS19690, SEEN425_RS08435, SEEN425_RS01465, WP_000801778.1, WP_001186670.1, SEEN425_RS24840, SEEN425_RS24675, WP_000805487.1, SEEN425_RS18020, WP_001289141.1, WP_000799940.1, WP_001094307.1, SEEN425_RS06895, WP_000098878.1, WP_000291723.1, SEEN425_RS23615, SEEN425_RS02925